Lactobacillus ultunensis DSM 16047 (Tjmoutinho/Lactobacillus): Sphingolipid metabolism
Organism: Lactobacillus ultunensis DSM 16047
4 reactions and 4 genes.
The model file names no subsystems; reactions are grouped by the subsystem or pathway that their identifiers have in BiGG, VMH, KEGG or MetaCyc, so a group may be only a fragment of its pathway.

- H2O + LacCer <=> Galactose + Glucocerebroside in the cytosol. beta-D-Galactosyl-1,4-beta-D-glucosylceramide galactohydrolase (EC 3.2.1.23), encoded by 525365_._3_._peg_._1469.
- H2O + LacCer <=> beta D-Galactose + Glucocerebroside in the cytosol. beta-D-Galactosyl-1,4-beta-D-glucosylceramide galactohydrolase (EC 3.2.1.23), encoded by 525365_._3_._peg_._1469.
- H2O + Sphingomyelin <=> H+ + Ceramide + Phosphocholine in the cytosol. Sphingomyelin cholinephosphohydrolase (EC 3.1.4.12), encoded by 525365_._3_._peg_._262.
- Neu5Ac + Cerebroside <=> H2O + GM4 in the cytosol. Acylneuraminyl hydrolase (EC 3.2.1.18), encoded by 525365_._3_._peg_._1476 or 525365_._3_._peg_._199.

Genes: 525365_._3_._peg_._1469, 525365_._3_._peg_._262, 525365_._3_._peg_._1476, 525365_._3_._peg_._199